203275.8 (emmamglass/ProbioticsAndWomensHealth): Reactions with no subsystem
Organism: Tannerella forsythia 92A2
87 reactions and 106 genes.
Gene identifiers with a prefix, such as tfo:BFO_0458, appear to be sequence matches in KEGG and can belong to other species.

1. Glucose 6-Phosphate Dehydrogenase (G6P-A), EC 1.1.1.49
   6-O-phosphonato-alpha-D-glucopyranose + NADP <-> NADPH + H+ + 6-phospho-D-glucono-1-5-lactone  (cytosol)
   Genes: tfo:BFO_0458

2. CTP:tRNA cytidylyltransferase, EC 2.7.7.72
   tRNA with a 3' cytidine + CTP <-> tRNA with a 3' CC + PPi + H+  (cytosol)
   Genes: gfo:GFO_2283 or dae:Dtox_0608 or xop:PXO_04446

3. ATP:tRNA adenylyltransferase, EC 2.7.7.72
   ATP + tRNA with a 3' CC <-> tRNA with a 3' CCA end + PPi + H+  (cytosol)
   Genes: gfo:GFO_2283 or dae:Dtox_0608 or xop:PXO_04446

4. 3'(2'),5'-BISPHOSPHATE-NUCLEOTIDASE-RXN, EC 3.1.3.7
   Adenosine 3-5-bisphosphate + H2O -> Phosphate + AMP  (cytosol)
   Genes: dal:Dalk_2742 or kst:KSMBR1_2007 or tfo:BFO_3093

5. Pled, EC 2.7.7.65
   2 GTP <-> cdiGMP + 2 PPi + 2 H+  (cytosol)
   Genes: cif:AL515_06335 or ccro:CMC5_062170 or wsu:WS0344 or pek:FFJ24_001360 or mzi:HWN40_06070 or ddf:DEFDS_0225 or vai:BU251_08530 or mbak:MSBR3_0584 or des:DSOUD_1479 or chit:FW415_19480

6. ATP:adenylylsulfate 3'-phosphotransferase, EC 2.7.1.25
   Adenylylselenate + ATP <-> 3'-Phosphoadenylylselenate + ADP + H+  (cytosol)
   Genes: bbt:BBta_6984 or gxy:GLX_06220 or cdq:BOQ54_18705 or pmob:HG718_01310 or aol:S58_11700 or sno:Snov_3279 or nde:NIDE0411

7. Fructokinase, EC 2.7.1.1, 2.7.1.4
   ATP + D-Fructose <-> D-fructose-6-phosphate + ADP + H+  (cytosol)
   Genes: bme:BMEI1779 or bzg:C4H11_04880 or tfo:BFO_1036

8. Purine-Nucleoside:Phosphate Ribosyltransferase, EC 2.4.2.1
   Purine + Ribose 1-phosphate -> Nebularine + Phosphate  (cytosol)
   Genes: tfo:BFO_0294

9. 4-(phosphonooxy)threonine:NAD oxidoreductase, EC 1.1.1.262
   NAD + 4-(Phosphonooxy)-threonine -> NADH + CO2 + 3-Amino-2-oxopropyl phosphate  (cytosol)
   Genes: tfo:BFO_3033

10. O3-Acetyl-L-serine acetate-lyase (adding hydrogen sulfide), EC 2.5.1.47, 2.5.1.49
   H2S2O3 + O-Acetyl-L-serine + trdrd <-> Sulfite + trdox + Acetate + H+ + L-Cysteine  (cytosol)
   Genes: tfo:BFO_3058 or tfo:BFO_0337 or pfla:Pflav_073950

11. Hydrogen Sulfide Nadp Oxidoreductase
   3 H2O + NADP + H2S <-> NADPH + 5 H+ + Sulfite  (cytosol)
   Genes: rpc:RPC_0660 or mej:Q7A_2000

12. Protein biosynthesis
   0.5 L-Alanine + 0.25 L-Arginine + 0.5 L-Asparagine + 0.5 L-Aspartate + 0.05 L-Cysteine + 0.25 L-Glutamine + 0.5 L-Glutamate + 0.5 Glycine + 0.05 L-Histidine + 0.5 L-Isoleucine + 0.5 L-Leucine + 0.5 L-Lysine + 0.25 L-Methionine + 0.5 L-Phenylalanine + 0.25 L-Proline + 0.5 L-Serine + 0.5 L-Threonine + 0.05 L-Tryptophan + 0.25 L-Tyrosine + 0.5 L-Valine + H2O + 20 ATP -> Protein biosynthesis + 20 ADP + 20 Phosphate  (cytosol)

13. Biomass Reaction
   0.4 Protein biosynthesis + 0.15 RNA transcription + 0.05 DNA replication + 0.05 Lipid + 0.2 Cofactor Pool + 20 H2O + 20 ATP -> Biomass + 20 ADP + 20 Phosphate  (cytosol)

14. Monocarboxylic acid amide amidohydrolase, EC 3.5.1.4
   Monocarboxylic acid amide + H2O <-> Carboxylic acid + NH3  (cytosol)
   Genes: vei:Veis_0353 or lagg:B0E33_10030

15. Udp Glucose Nad 6 Oxidoreductase
   UDP-glucose + H2O + NAD -> UDPglucuronate + NADH + 4 H+  (cytosol)
   Genes: tfo:BFO_0540

16. Alpha-D-Glucuronate:N-Acetyl-Beta-D-Galactosaminyl-(1->4)-Beta-D-Glucuronosyl-Proteoglycan 3-Beta-Glucuronosyltransferase, EC 2.4.1.226
   N-Acetyl-beta-D-galactosaminyl-(1->4)-beta-D- glucuronosylproteoglycan + UDPglucuronate <-> beta-D-Glucuronosyl-(1->3)-N-acetyl-beta-D-galactosaminyl-(1->4)- beta-D-glucuronosylproteoglycan + UDP  (cytosol)
   Genes: this:HZT40_01845

17. UDP-N-acetyl-D-glucosamine:protein-O-beta-N-acetyl-D-glucosaminyl transferase, EC 2.4.1.255
   [Protein]-L-serine + UDP-N-acetylglucosamine <-> [Protein]-3-O-(N-acetyl-D-glucosaminyl)-L-serine + UDP  (cytosol)
   Genes: puf:UFO1_2904

18. Dihydrolipoamide Dehydrogenase, EC 1.8.1.4
   Dihydrolipoamide + NAD <-> Lipoamide + NADH + H+  (cytosol)
   Genes: tfo:BFO_3055

19. 3-Methyl-2-Oxobutanoate:Lipoamide Oxidoreductase(Decarboxylating And Acceptor-2-Methylpropanoylating), EC 1.2.4.4
   H+ + 3-Methyl-2-oxobutanoate + Lipoamide -> S-(2-Methylpropionyl)-dihydrolipoamide + CO2  (cytosol)
   Genes: sta:STHERM_c19760 or app:CAP2UW1_1243

20. 2-oxoisovalerate dehydrogenase, putative / 3-methyl-2-oxobutanoate dehydrogenase, putative / branched-chain alpha-keto acid dehydrogenase E1 alpha subunit, putative, EC 1.2.4.4
   2-Oxo-3-methylvalerate + H+ + Lipoamide <-> S-(2-Methylbutanoyl)-dihydrolipoamide + CO2  (cytosol)
   Genes: sta:STHERM_c19760 or app:CAP2UW1_1243

21. Cyanoglycoside glucohydrolase, EC 3.2.1.21
   Cyanoglycoside + H2O <-> Cyanohydrin + D-Glucose  (cytosol)
   Genes: bis:DXK01_002960 or tfo:BFO_2182 or ttu:TERTU_3750 or tfo:BFO_0699 or salh:HMF8227_00894

22. B-Galactosidase, EC 3.2.1.108, 3.2.1.23
   D-Glucose + Galactose -> LACT + H2O  (cytosol)
   Genes: lrs:PX52LOC_03356 or tfo:BFO_1381 or tfo:BFO_2553 or tfo:BFO_0450 or tfo:BFO_0300 or vbh:CMV30_05015 or tfo:BFO_2968 or jag:GJA_2345 or bcai:K788_0002101 or tsc:TSC_c19250 or alus:STSP2_02529 or amu:Amuc_1667

23. dTDPglucose 4-epimerase, EC 5.1.3.2
   dTDPglucose <-> dTDP-galactose  (cytosol)
   Genes: tfo:BFO_0284 or nfl:COO91_07566 or tfo:BFO_2645

24. Alpha-Amylase, Amy3, Putative / 1,4-Alpha-D-Glucan Glucanohydrolase, Putative, EC 3.2.1.1
   Starch <-> Dextrin  (cytosol)
   Genes: cprv:CYPRO_2872 or tfo:BFO_0169 or cprv:CYPRO_0421 or badl:BADO_1639

25. N-Acetylmuramoyl-Ala amidohydrolase, EC 3.5.1.28
   N-Acetylmuramoyl-Ala + H2O <-> N-Acetyl-D-muramoate + L-Alanine  (cytosol)
   Genes: asf:SFBM_0237 or asm:MOUSESFB_0218 or cth:Cthe_0605 or ssah:HSISS4_00855 or aat:D11S_0962 or ssr:SALIVB_1124 or ocb:CV093_18635 or bsun:A4G13_05035 or tfo:BFO_3363 or pep:AQ505_07115

26. Nicotinate Nucleotide Pyrophosphate Phosphoribosyltransferase Carboxylating
   H+ + 5 PRPP + 3 Quinolinate -> 13 CO + 6 PPi + 3 Nicotinate ribonucleotide  (cytosol)
   Genes: tfo:BFO_1993

27. Melibiose Galactohydrolase (Glc-A)
   H2O + Melibiose <-> Galactose + ALPHA-D-GLUCOSE  (cytosol)
   Genes: tfo:BFO_1388

28. ATP:N-acetyl-D-glucosamine 1-phosphotransferase, EC 2.7.1.162
   ATP + N-Acetyl-beta-D-glucosamine <-> 2-acetamido-2-deoxy-1-O-phosphonato-alpha-D-glucopyranose + ADP + H+  (cytosol)
   Genes: pfus:ADJ77_02985 or metg:HT051_00430

29. ATP:N-acetyl-D-hexosamine 1-phosphotransferase, EC 2.7.1.162
   N-Acetyl-D-hexosamine + ATP <-> 2-acetamido-2-deoxy-1-O-phosphonato-alpha-D-glucopyranose + ADP + H+  (cytosol)
   Genes: bbrj:B7017_1781

30. Cytochrome C Oxidase, EC 1.7.2.1, 1.9.3.1
   4 Cytochrome c2+ + O2 + 4 H+ <-> 4 Cytochrome c3+ + 2 H2O  (cytosol)
   Genes: hhy:Halhy_4875

31. N-acyl-L-homoserine-lactone lactonohydrolase, EC 3.1.1.81
   N-Acyl-L-homoserine lactone + H2O <-> N-Acyl-L-homoserine + H+  (cytosol)
   Genes: lbj:LBJ_0107

32. tRNA-guanine:queuine tRNA-ribosyltransferase, EC 2.4.2.29
   Base Q + tRNA guanine <-> tRNA queuine + Guanine  (cytosol)
   Genes: tfo:BFO_2274 or psf:PSE_3210

33. 1.3.1.10-RXN, EC 1.3.1.104, 1.3.1.39
   Acyl-[acyl-carrier protein] + NADP <-> trans-2,3-Dehydroacyl-[acyl-carrier protein] + NADPH + H+  (cytosol)
   Genes: tfo:BFO_1782

34. Udp-N-Acetyl-D-Galactosamine:D-Glucuronyl-N-Acetyl-1,3-Beta-D-Galactosaminylproteoglycan Beta-1,4-N-Acetylgalactosaminyltransferase, EC 2.4.1.175
   D-Glucuronyl-N-acetyl-1,3-beta-D-galactosaminylproteoglycan + UDP-N-acetyl-D-galactosamine <-> N-Acetyl-beta-D-galactosaminyl-1,4-beta-D-glucuronyl-N-acetyl-1,3- beta-D-galactosaminylproteoglycan + UDP  (cytosol)
   Genes: this:HZT40_01845

35. Histidinol dehydrogenase, EC 1.1.1.23
   H2O + 2 NAD + L-Histidinol <-> 2 NADH + 3 H+ + L-Histidine  (cytosol)
   Genes: tpi:TREPR_3204

36. Atp:L-Selenomethione S-Adenosyltransferase, EC 2.5.1.6
   H2O + ATP + Selenomethionine <-> Se-Adenosylselenomethionine + Phosphate + PPi + H+  (cytosol)
   Genes: tfo:BFO_1539

37. Protein N6 Octanoyl Lysine Sulfur Sulfurtransferase
   2 S + Protein N6-(octanoyl)lysine + S-Adenosyl-L-methionine <-> Protein N6-(lipoyl)lysine + L-Methionine + H+ + 5'-Deoxyadenosine  (cytosol)
   Genes: tfo:BFO_1660

38. [enzyme]-S-sulfanylcysteine:tRNA-uridine sulfurtransferase(ATP-hydrolysing), EC 2.8.1.4
   tRNA uridine + C15812 + ATP <-> tRNA containing s2U + C15811 + PPi + AMP  (cytosol)
   Genes: toh:BCB71_11365

39. R05617_c
   14 Farnesylfarnesylgeraniol + 37 1-4-Dihydroxy-2-naphthoate <-> 27 CO2 + 14 PPi + 135 H+ + 47 2dmmq7  (cytosol)
   Genes: tfo:BFO_3106

40. R05659
   2-Inosose -> D-2,3-Diketo 4-deoxy-epi-inositol + H2O  (cytosol)
   Genes: obg:Verru16b_02527 or add:HUW48_22575

41. 4-amino-4-deoxy-alpha-L-arabinopyranosyl ditrans,octacis-undecaprenyl phosphate:KDO2-lipid A 4-amino-4-deoxy-alpha-L-arabinopyranosyltransferase, EC 2.4.2.43
   Undecaprenyl phosphate alpha-L-Ara4N + kdo2-lipid a <-> alpha-Kdo-(2->4)-alpha-Kdo-(2->6)-[4-P-L-Ara4N]-lipid A + (2Z,6Z,10Z,14Z,18Z,22Z,26Z,30Z,34E,38E)-3,7,11,15,19,23,27,31,35,39,43-undecamethyltetratetraconta-2,6,10,14,18,22,26,30,34,38,42-undecaen-1-yl phosphate  (cytosol)
   Genes: dat:HRM2_18310

42. UDP-glucose:ditrans,octacis-undecaprenyl-phosphate glucose phosphotransferase, EC 2.7.8.31
   (2Z,6Z,10Z,14Z,18Z,22Z,26Z,30Z,34E,38E)-3,7,11,15,19,23,27,31,35,39,43-undecamethyltetratetraconta-2,6,10,14,18,22,26,30,34,38,42-undecaen-1-yl phosphate + UDP-glucose <-> alpha-D-Glucopyranosyl-diphospho-ditrans,octacis-undecaprenol + UMP  (cytosol)
   Genes: psu:Psesu_2996 or bfs:BF9343_2695

43. Undecaprenyl Phosphate-Alpha-L-Ara4N Transferase, EC 2.4.2.43
   Lipid IV(A) + Undecaprenyl phosphate alpha-L-Ara4N <-> Lipid IIA + (2Z,6Z,10Z,14Z,18Z,22Z,26Z,30Z,34E,38E)-3,7,11,15,19,23,27,31,35,39,43-undecamethyltetratetraconta-2,6,10,14,18,22,26,30,34,38,42-undecaen-1-yl phosphate  (cytosol)
   Genes: dat:HRM2_18310

44. Undecaprenyl Phosphate-Alpha-L-Ara4N Transferase, EC 2.4.2.43
   kdo2-lipid iva + Undecaprenyl phosphate alpha-L-Ara4N <-> 4'-alpha-L-Ara4N-alpha-KDO-(2->4)-alpha-KDO-(2->6)-lipid IVA + (2Z,6Z,10Z,14Z,18Z,22Z,26Z,30Z,34E,38E)-3,7,11,15,19,23,27,31,35,39,43-undecamethyltetratetraconta-2,6,10,14,18,22,26,30,34,38,42-undecaen-1-yl phosphate  (cytosol)
   Genes: dat:HRM2_18310

45. Se-Adenosylselenohomocysteine hydrolase, EC 3.3.1.1
   Se-Adenosylselenohomocysteine + H2O <-> Selenohomocysteine + Adenosine  (cytosol)
   Genes: tfo:BFO_1130

46. Fadh2:Nad+ Oxidoreductase, EC 1.5.1.37
   NADH + FAD + H+ <-> NAD + FADH2  (cytosol)
   Genes: psil:PMA3_18105

47. Reduced-Riboflavin:Nad+ Oxidoreductase, EC 1.5.1.30, 1.5.1.41
   NADH + 2 H+ + Riboflavin <-> Reduced riboflavin + NAD  (cytosol)
   Genes: psil:PMA3_18105

48. Myristicoyl-CoA desaturase (n-C14:0CoA -> n-C14:1CoA)
   NADPH + O2 + 2 H+ + Myristoyl-CoA <-> Tetradecenoyl-CoA + 2 H2O + NADP  (cytosol)

49. fatty acid oxidation (double bonds on even num. carbon), peroxisomal
   6 H2O + 6 NAD + NADPH + 6 O2 + 6 CoA + Tetradecenoyl-CoA <-> 6 NADH + NADP + 7 Acetyl-CoA + 6 H2O2 + 6 H+  (cytosol)

50. Fatty acid oxidation (octadecenoate)
   octadecenoate + 8 H2O + ATP + 8 NAD + 9 CoA + 7 FAD <-> 8 NADH + PPi + AMP + 9 Acetyl-CoA + 9 H+ + 7 FADH2  (cytosol)

51. Cofactor Pool
   0.005 Pyridoxol + 0.005 Mn2+ + 0.005 Na+ + 0.005 Ca2+ + 0.005 K+ + 0.005 BIOT + 0.005 PAN + 0.005 Folate + 0.005 Nicotinamide + 0.005 ABEE + 0.005 Riboflavin + 0.005 Thiamin + 0.005 Co2+ + 0.005 Mg + 0.005 Fe2+ + 0.005 Cl- + 0.005 Acetyl-CoA + 0.0005 CoA + 0.0005 FAD + 0.005 NAD + 0.005 NADH + 0.005 NADP + 0.005 NADPH + 0.005 ATP + 0.005 ADP + 0.5 Phosphate + 0.005 PPi + 0.005 GTP + 0.005 GDP -> Cofactor Pool  (cytosol)

52. Fatty acid oxidation (octadecanoate)
   8 NADH + PPi + AMP + 9 Acetyl-CoA + 9 H+ + 8 FADH2 -> 8 H2O + ATP + 8 NAD + 9 CoA + 8 FAD + ocdca  (cytosol)

53. Phospholipase A1 (phosphatidate, n-C18:0) (periplasm), EC 3.1.1.32
   1,2-dioctadecanoyl-sn-glycerol 3-phosphate + H2O <-> ocdca + 2-octadecanoyl-sn-glycerol 3-phosphate + H+  (cytosol)

54. Lysophospholipase L2 (2-acylglycerophosphotidate, n-C18:0), EC 3.1.1.5
   H2O + 2-octadecanoyl-sn-glycerol 3-phosphate <-> 2 H+ + Glycerol-3-phosphate + ocdca  (cytosol)

55. myristoyl-glycerol-3-phosphate O-acyltransferase, EC 2.3.1.15
   Glycerol-3-phosphate + Myristoyl-CoA <-> 1-tetradecanoyl-sn-glycerol 3-phosphate + CoA  (cytosol)

56. 1-tetradecanoyl-sn-glycerol 3-phosphate O-acyltransferase (n-C14:0), EC 2.3.1.51
   1-tetradecanoyl-sn-glycerol 3-phosphate + H+ + Myristoyl-ACP <-> 1,2-ditetradecanoyl-sn-glycerol 3-phosphate + ACP  (cytosol)

57. CDP-diacylglycerol synthetase (n-C14:0), EC 2.7.7.41
   1,2-ditetradecanoyl-sn-glycerol 3-phosphate + CTP <-> CDP-1,2-ditetradecanoylglycerol + PPi + H+  (cytosol)

58. Phosphatidylglycerol synthase (n-C14:0), EC 2.7.8.5
   Glycerol-3-phosphate + CDP-1,2-ditetradecanoylglycerol <-> Phosphatidylglycerophosphate ditetradecanoyl + CMP  (cytosol)

59. Lipid composition
   0.005 Diglucosyl-1,2 dimyristoylglycerol + 0.005 Phosphatidylglycerophosphate ditetradecanoyl + 0.005 Phosphatidylglycerophosphate dihexadecanoyl + 0.005 Phosphatidylglycerol dioctadecanoyl + 0.005 Diglucosyl-1,2 dipalmitoylglycerol + 0.005 Monoglucosyl-1,2 dipalmitoylglycerol + 0.005 Monoglucosyl-1,2 dimyristoylglycerol -> Lipid  (cytosol)

60. myristoyl-1-acylglycerol-3-phosphate O-acyltransferase, EC 2.3.1.51
   H+ + Myristoyl-CoA + 1-tetradecanoyl-sn-glycerol 3-phosphate <-> CoA + 1,2-ditetradecanoyl-sn-glycerol 3-phosphate  (cytosol)

61. diacylglycerol kinase (n-C14:0), EC 2.7.1.107
   ATP + 1,2-Diacyl-sn-glycerol ditetradecanoyl <-> ADP + 1,2-ditetradecanoyl-sn-glycerol 3-phosphate  (cytosol)

62. Phosphatidylglycerol synthase (n-C16:0), EC 2.7.8.5
   CDP-1,2-dihexadecanoylglycerol + Glycerol-3-phosphate <-> Phosphatidylglycerophosphate dihexadecanoyl + CMP  (cytosol)

63. Lysophospholipase L2 (2-acylglycerophosphotidate, n-C16:0), EC 3.1.1.5
   2-hexadecanoyl-sn-glycerol 3-phosphate + H2O <-> 2 H+ + Glycerol-3-phosphate + Palmitate  (cytosol)

64. Phospholipase A1 (phosphatidate, n-C16:0) (periplasm), EC 3.1.1.32
   H2O + 1,2-dihexadecanoyl-sn-glycerol 3-phosphate <-> H+ + Palmitate + 2-hexadecanoyl-sn-glycerol 3-phosphate  (cytosol)

65. b-ketoacyl synthetase (n-C18:1)
   15 NADPH + Acetyl-CoA + 22 H+ + 8 Malonyl-CoA <-> 7 H2O + 15 NADP + 9 CoA + 8 CO2 + octadecenoate  (cytosol)

66. Fatty acid oxidation (Dodecanoate, Lauric Acid, C12:0)
   5 NADH + PPi + AMP + 6 Acetyl-CoA + 6 H+ + 5 FADH2 -> 5 H2O + ATP + 5 NAD + 6 CoA + 5 FAD + ddca  (cytosol)

67. FA_Synth
   H2O + 7 ATP + 14 NADPH + 8 Acetyl-CoA + 6 H+ -> 14 NADP + 7 ADP + 7 Phosphate + 8 CoA + Palmitate  (cytosol)

68. palmitoyl-UDP-glucosyltransferase (monoglucosyl)
   1,2-Diacyl-sn-glycerol dihexadecanoyl + UDP-glucose <-> Monoglucosyl-1,2 dipalmitoylglycerol + UDP  (cytosol)

69. palmitoyl-UDP-glucosyltransferase (diglucosyl)
   UDP-glucose + Monoglucosyl-1,2 dipalmitoylglycerol <-> Diglucosyl-1,2 dipalmitoylglycerol + UDP  (cytosol)

70. Lumped Isoleucine Synthesis, EC 1.1.1.86, 4.2.1.9
   2-Aceto-2-hydroxybutanoate + NADPH + H+ <-> H2O + NADP + 3MOP  (cytosol)

71. RNA transcription
   0.5 CTP + 0.5 UTP + 2 ATP + 0.5 GTP + H2O -> RNA transcription + 2 ADP + 2 Phosphate + PPi  (cytosol)

72. DNA replication
   dATP + 0.5 dCTP + TTP + 0.5 dGTP + 4 ATP + H2O -> DNA replication + 4 ADP + 4 Phosphate + PPi  (cytosol)

73. diacylglycerol kinase (n-C16:0), EC 2.7.1.107
   ATP + 1,2-Diacyl-sn-glycerol dihexadecanoyl <-> 1,2-dihexadecanoyl-sn-glycerol 3-phosphate + ADP  (cytosol)

74. CDP-Diacylglycerol pyrophostatase (n-C16:0), EC 3.6.1.26
   CDP-1,2-dihexadecanoylglycerol + H2O <-> CMP + H+ + 1,2-dihexadecanoyl-sn-glycerol 3-phosphate  (cytosol)

75. Sodium Pump, EC 3.6.3.9, 7.2.2.l
   2 K+ [extracellular] + 3 Na+ [extracellular] + H2O [extracellular] + ATP [cytosol] <-> ADP [cytosol] + Phosphate [cytosol] + H+ [cytosol] + 2 K+ [cytosol] + 3 Na+ [cytosol]

76. myristoyl-UDP-glucosyltransferase (monoglucosyl)
   1,2-Diacyl-sn-glycerol ditetradecanoyl + UDP-glucose <-> Monoglucosyl-1,2 dimyristoylglycerol + UDP  (cytosol)

77. myristoyl-UDP-glucosyltransferase (diglucosyl)
   UDP-glucose + Monoglucosyl-1,2 dimyristoylglycerol <-> UDP + Diglucosyl-1,2 dimyristoylglycerol  (cytosol)

78. rxn47401_c
   GTP + H+ + dTMP <-> GDP + dTDP  (cytosol)

79. rxn40643_c, EC 1.14.14.47
   3 Reduced-flavodoxins + 4 O2 + 2 L-Arginine + 4 H+ <-> 2 NO + 3 Oxidized-flavodoxins + 4 H2O + 2 Citrulline  (cytosol)

80. nitric oxide, NAD(P)H2:oxygen oxidoreductase, EC 1.14.12.17
   NADH + 2 O2 + 2 NO -> 2 Nitrate + NAD + H+  (cytosol)

81. Nitrite:Nitrite Oxidoreductase, EC 1.7.6.1
   3 Nitrite <-> H2O + H+ + Nitrate + 2 NO  (cytosol)

82. rxn41598_c, EC 1.18.6.2
   N2 + 40 H2O + 40 ATP + 12 Reduced-ferredoxins <-> 3 H2 + 40 ADP + 40 Phosphate + 2 NH3 + 26 H+ + 12 Oxidized-ferredoxins  (cytosol)

83. hydrogen:NAD+, ferredoxin oxidoreductase, EC 1.12.1.4
   NAD + 2 Oxidizedferredoxin + 2 H2 <-> NADH + 3 H+ + 2 Reducedferredoxin  (cytosol)

84. 2-oxoglutarate synthase, EC 1.2.7.3
   Succinyl-CoA + CO2 + H+ + Reducedferredoxin <-> CoA + 2-Oxoglutarate + Oxidizedferredoxin  (cytosol)
   Genes: tfo:BFO_2835 or phy:AJ81_02935 or tfo:BFO_2836 or scd:Spica_2637 or tfo:BFO_1761 or tfo:BFO_1760 or tfo:BFO_2832 or tfo:BFO_2833

85. Hydrogen selenide:NADP+ oxidoreductase, EC 1.8.1.2
   3 H2O + 3 NADPH + Selenide <-> 3 NADP + 10 H+ + Selenite  (cytosol)

86. cardiolipin hydrolase (periplasm, n-C18:0)
   cardiolipin tetraoctadecanoyl + H2O <-> Phosphatidylglycerol dioctadecanoyl + 1,2-dioctadecanoyl-sn-glycerol 3-phosphate  (cytosol)

87. cardiolipin synthase (periplasmic, n-C18:0)
   2 Phosphatidylglycerol dioctadecanoyl <-> Glycerol + cardiolipin tetraoctadecanoyl  (cytosol)

Genes: lrs:PX52LOC_03356, tfo:BFO_1381, tfo:BFO_2553, tfo:BFO_0450, tfo:BFO_0300, vbh:CMV30_05015, tfo:BFO_2968, jag:GJA_2345, bcai:K788_0002101, tsc:TSC_c19250, alus:STSP2_02529, amu:Amuc_1667, tfo:BFO_0458, gfo:GFO_2283, dae:Dtox_0608, xop:PXO_04446, dal:Dalk_2742, kst:KSMBR1_2007, tfo:BFO_3093, cif:AL515_06335, ccro:CMC5_062170, wsu:WS0344, pek:FFJ24_001360, mzi:HWN40_06070, ddf:DEFDS_0225, vai:BU251_08530, mbak:MSBR3_0584, des:DSOUD_1479, chit:FW415_19480, bbt:BBta_6984, gxy:GLX_06220, cdq:BOQ54_18705, pmob:HG718_01310, aol:S58_11700, sno:Snov_3279, nde:NIDE0411, bme:BMEI1779, bzg:C4H11_04880, tfo:BFO_1036, tfo:BFO_0294, tfo:BFO_3033, tfo:BFO_3058, tfo:BFO_0337, pfla:Pflav_073950, vei:Veis_0353, lagg:B0E33_10030, tfo:BFO_2835, phy:AJ81_02935, tfo:BFO_2836, scd:Spica_2637, tfo:BFO_1761, tfo:BFO_1760, tfo:BFO_2832, tfo:BFO_2833, tfo:BFO_0540, puf:UFO1_2904, tfo:BFO_3055, bis:DXK01_002960, tfo:BFO_2182, ttu:TERTU_3750, tfo:BFO_0699, salh:HMF8227_00894, tfo:BFO_0284, nfl:COO91_07566, tfo:BFO_2645, cprv:CYPRO_2872, tfo:BFO_0169, cprv:CYPRO_0421, badl:BADO_1639, sta:STHERM_c19760, app:CAP2UW1_1243, asf:SFBM_0237, asm:MOUSESFB_0218, cth:Cthe_0605, ssah:HSISS4_00855, aat:D11S_0962, ssr:SALIVB_1124, ocb:CV093_18635, bsun:A4G13_05035, tfo:BFO_3363, pep:AQ505_07115, tfo:BFO_1993, tfo:BFO_1388, pfus:ADJ77_02985, metg:HT051_00430, hhy:Halhy_4875, psu:Psesu_2996, bfs:BF9343_2695, lbj:LBJ_0107, tfo:BFO_2274, psf:PSE_3210, tfo:BFO_1782, this:HZT40_01845, rpc:RPC_0660, mej:Q7A_2000, tpi:TREPR_3204, tfo:BFO_1539, tfo:BFO_1660, toh:BCB71_11365, bbrj:B7017_1781, tfo:BFO_3106, obg:Verru16b_02527, add:HUW48_22575, dat:HRM2_18310, tfo:BFO_1130, psil:PMA3_18105